Phenylobacterium-zucineum (paromita98/RECONSTRUCTION-OF-GENOME-SCALE-METABOLIC-MODEL): 3,8-divinyl-chlorophyllide a biosynthesis II (anaerobic)
Organism: Phenylobacterium zucineum
3 reactions and 1 gene.

reaction | equation | compartment | EC | gene rule | PMID
rxn02288_c0: Uroporphyrinogen-III carboxy-lyase | 4 H+ + UroporphyrinogenIII => 4 CO2 + CoproporphyrinogenIII | cytosol | 4.1.1.37 | NC_011144_1_3995726_3994731 | -
rxn04704_c0: coproporphyrinogen-III:S-adenosyl-L-methionine oxidoreductase(decarboxylating) | 2 S-Adenosyl-L-methionine + CoproporphyrinogenIII => 2 CO2 + 2 L-Methionine + ProtoporphyrinogenIX + 2 5'-Deoxyadenosine | cytosol | 1.3.98.3 | - | -
rxn03384_c0: Uroporphyrinogen I carboxy-lyase | 4 H+ + UroporphyrinogenI => 4 CO2 + CoproporphyrinogenI | cytosol | 4.1.1.37 | NC_011144_1_3995726_3994731 | -